SRR9220193.asm1 (Gibbons-Lab/2021_microbiome_course_data): One carbon pool by folate
Organism: an organism or community that the file does not name
3 reactions and 2 genes.
The model file names no subsystems; reactions are grouped by the subsystem or pathway that their identifiers have in BiGG, VMH, KEGG or MetaCyc, so a group may be only a fragment of its pathway.

1. Dihydrofolate reductase (NAD+), EC 1.5.1.3
   7,8-Dihydrofolate + H+ + NADH => NAD+ + 5,6,7,8-Tetrahydrofolate  (cytosol)
   Genes: k141_49_64

2. Glycine cleavage complex, EC 2.1.2.10
   S Aminomethyldihydrolipoylprotein CH6NS2X + 5,6,7,8-Tetrahydrofolate => Dihydrolipolprotein H2S2X + 5,10-Methylenetetrahydrofolate + Ammonium  (cytosol)

3. FGFT_1
   N1-(5-Phospho-D-ribosyl)glycinamide + H2O + 5,10-Methenyltetrahydrofolate => N2-Formyl-N1-(5-phospho-D-ribosyl)glycinamide + 2 H+ + 5,6,7,8-Tetrahydrofolate  (cytosol)
   Genes: k141_180_64

Genes: k141_49_64, k141_180_64